Phosphonate and phosphinate metabolism in Propionibacterium acnes TypeIA2 P.acn31
Subsystem of Path2Models BMID000000142007, a genome-scale metabolic model of Propionibacterium acnes TypeIA2 P.acn31. It holds 1 reaction and 1 gene.
The model assigns no subsystems; reactions are grouped by the KEGG pathway of their KEGG reaction, so a group may be only a fragment of its pathway. Arrows are two-way because the pipeline did not curate directions.

reaction | equation | compartment | EC | gene rule | PMID
MNXR18463_i: acetyl-CoA:demethylphosphinothricin N-acetyltransferase | H(+) + CoA + N-acetyl demethylphosphinothricin <=> acetyl-CoA(4-) + demethyl-phosphinothricin | intracellular | 2.3.1.- | TIA2EST36_03130 | -